SLIME pseudo reaction in an organism or community that the file does not name (part 2 of 2)
Subsystem of ArabidopsisCoreModel (emilpaulitz/PCM), a genome-scale metabolic model of an organism or community that the file does not name. It holds 210 reactions.

113. SLIME reaction
   [GL0301] TG(16:1(7Z)/16:1(7Z)/16:1(7Z)) [plastoglobuli] => 3 FA 16:1(7Z) chain [chloroplast] + TG backbone [chloroplast]

114. SLIME reaction
   [GL0301] TG(16:0/16:0/16:3(7Z,10Z,13Z)) [plastoglobuli] => 2 FA 16:0 chain [chloroplast] + FA 16:3(7Z,10Z,13Z) chain [chloroplast] + TG backbone [chloroplast]

115. SLIME reaction
   [GL0301] TG(16:2(7Z,10Z)/16:2(7Z,10Z)/16:0) [plastoglobuli] => FA 16:0 chain [chloroplast] + 2 FA 16:2(7Z,10Z) chain [chloroplast] + TG backbone [chloroplast]

116. SLIME reaction
   [GL0301] TG(16:1(7Z)_16:1(7Z)_16:2(7Z,10Z)) [plastoglobuli] => 2 FA 16:1(7Z) chain [chloroplast] + FA 16:2(7Z,10Z) chain [chloroplast] + TG backbone [chloroplast]

117. SLIME reaction
   [GL0301] TG(16:1(7Z)/16:0/16:3(7Z,10Z,13Z)) [plastoglobuli] => FA 16:0 chain [chloroplast] + FA 16:1(7Z) chain [chloroplast] + FA 16:3(7Z,10Z,13Z) chain [chloroplast] + TG backbone [chloroplast]

118. SLIME reaction
   [GL0301] TG(16:2(7Z,10Z)/16:3(7Z,10Z,13Z)/16:0) [plastoglobuli] => FA 16:0 chain [chloroplast] + FA 16:2(7Z,10Z) chain [chloroplast] + FA 16:3(7Z,10Z,13Z) chain [chloroplast] + TG backbone [chloroplast]

119. SLIME reaction
   [GL0301] TG(16:1(7Z)_16:2(7Z,10Z)_16:2(7Z,10Z)) [plastoglobuli] => FA 16:1(7Z) chain [chloroplast] + 2 FA 16:2(7Z,10Z) chain [chloroplast] + TG backbone [chloroplast]

120. SLIME reaction
   [GL0301] TG(16:1(7Z)/16:1(7Z)/16:3(7Z,10Z,13Z)) [plastoglobuli] => 2 FA 16:1(7Z) chain [chloroplast] + FA 16:3(7Z,10Z,13Z) chain [chloroplast] + TG backbone [chloroplast]

121. SLIME reaction
   [GL0301] TG(16:1(7Z)_16:2(7Z,10Z)_16:3(7Z,10Z,13Z)) [plastoglobuli] => FA 16:1(7Z) chain [chloroplast] + FA 16:2(7Z,10Z) chain [chloroplast] + FA 16:3(7Z,10Z,13Z) chain [chloroplast] + TG backbone [chloroplast]

122. SLIME reaction
   [GL0301] TG(16:2(7Z,10Z)/16:2(7Z,10Z)/16:2(7Z,10Z)) [plastoglobuli] => 3 FA 16:2(7Z,10Z) chain [chloroplast] + TG backbone [chloroplast]

123. SLIME reaction
   [GL0301] TG(16:2(7Z,10Z)_16:2(7Z,10Z)_16:3(7Z,10Z,13Z)) [plastoglobuli] => 2 FA 16:2(7Z,10Z) chain [chloroplast] + FA 16:3(7Z,10Z,13Z) chain [chloroplast] + TG backbone [chloroplast]

124. SLIME reaction
   [GL0301] TG(16:2(7Z,10Z)/16:3(7Z,10Z,13Z)/16:3(7Z,10Z,13Z)) [plastoglobuli] => FA 16:2(7Z,10Z) chain [chloroplast] + 2 FA 16:3(7Z,10Z,13Z) chain [chloroplast] + TG backbone [chloroplast]

125. SLIME reaction
   [GL0301] TG(16:0/16:0/18:0) [plastoglobuli] => 2 FA 16:0 chain [chloroplast] + FA 18:0 chain [chloroplast] + TG backbone [chloroplast]

126. SLIME reaction
   [GL0301] TG(16:0_16:0_18:1(9Z)) [plastoglobuli] => 2 FA 16:0 chain [chloroplast] + FA 18:1(9Z) chain [chloroplast] + TG backbone [chloroplast]

127. SLIME reaction
   [GL0301] TG(16:1(7Z)/16:0/18:0) [plastoglobuli] => FA 16:0 chain [chloroplast] + FA 18:0 chain [chloroplast] + FA 16:1(7Z) chain [chloroplast] + TG backbone [chloroplast]

128. SLIME reaction
   [GL0301] TG(16:0_16:1(7Z)_18:1(9Z)) [plastoglobuli] => FA 16:0 chain [chloroplast] + FA 18:1(9Z) chain [chloroplast] + FA 16:1(7Z) chain [chloroplast] + TG backbone [chloroplast]

129. SLIME reaction
   [GL0301] TG(16:1(7Z)/16:1(7Z)/18:0) [plastoglobuli] => FA 18:0 chain [chloroplast] + 2 FA 16:1(7Z) chain [chloroplast] + TG backbone [chloroplast]

130. SLIME reaction
   [GL0301] TG(16:0/16:0/18:2(9Z,12Z)) [plastoglobuli] => 2 FA 16:0 chain [chloroplast] + FA 18:2(9Z,12Z) chain [chloroplast] + TG backbone [chloroplast]

131. SLIME reaction
   [GL0301] TG(16:0_16:0_18:3(9Z,12Z,15Z)) [plastoglobuli] => 2 FA 16:0 chain [chloroplast] + FA 18:3(9Z,12Z,15Z) chain [chloroplast] + TG backbone [chloroplast]

132. SLIME reaction
   [GL0301] TG(16:0_16:2(7Z,10Z)_18:1(9Z)) [plastoglobuli] => FA 16:0 chain [chloroplast] + FA 18:1(9Z) chain [chloroplast] + FA 16:2(7Z,10Z) chain [chloroplast] + TG backbone [chloroplast]

133. SLIME reaction
   [GL0301] TG(16:0_16:1(7Z)_18:2(9Z,12Z)) [plastoglobuli] => FA 16:0 chain [chloroplast] + FA 18:2(9Z,12Z) chain [chloroplast] + FA 16:1(7Z) chain [chloroplast] + TG backbone [chloroplast]

134. SLIME reaction
   [GL0301] TG(16:1(7Z)_16:1(7Z)_18:1(9Z)) [plastoglobuli] => FA 18:1(9Z) chain [chloroplast] + 2 FA 16:1(7Z) chain [chloroplast] + TG backbone [chloroplast]

135. SLIME reaction
   [GL0301] TG(16:1(7Z)/16:2(7Z,10Z)/18:0) [plastoglobuli] => FA 18:0 chain [chloroplast] + FA 16:1(7Z) chain [chloroplast] + FA 16:2(7Z,10Z) chain [chloroplast] + TG backbone [chloroplast]

136. SLIME reaction
   [GL0301] TG(18:2(9Z,12Z)/16:2(7Z,10Z)/16:0) [plastoglobuli] => FA 16:0 chain [chloroplast] + FA 18:2(9Z,12Z) chain [chloroplast] + FA 16:2(7Z,10Z) chain [chloroplast] + TG backbone [chloroplast]

137. SLIME reaction
   [GL0301] TG(16:0_16:1(7Z)_18:3(9Z,12Z,15Z)) [plastoglobuli] => FA 16:0 chain [chloroplast] + FA 16:1(7Z) chain [chloroplast] + FA 18:3(9Z,12Z,15Z) chain [chloroplast] + TG backbone [chloroplast]

138. SLIME reaction
   [GL0301] TG(16:1(7Z)_16:2(7Z,10Z)_18:1(9Z)) [plastoglobuli] => FA 18:1(9Z) chain [chloroplast] + FA 16:1(7Z) chain [chloroplast] + FA 16:2(7Z,10Z) chain [chloroplast] + TG backbone [chloroplast]

139. SLIME reaction
   [GL0301] TG(16:1(7Z)_16:1(7Z)_18:2(9Z,12Z)) [plastoglobuli] => FA 18:2(9Z,12Z) chain [chloroplast] + 2 FA 16:1(7Z) chain [chloroplast] + TG backbone [chloroplast]

140. SLIME reaction
   [GL0301] TG(18:1(9Z)/16:0/16:3(7Z,10Z,13Z)) [plastoglobuli] => FA 16:0 chain [chloroplast] + FA 18:1(9Z) chain [chloroplast] + FA 16:3(7Z,10Z,13Z) chain [chloroplast] + TG backbone [chloroplast]

141. SLIME reaction
   [GL0301] TG(16:2(7Z,10Z)/16:2(7Z,10Z)/18:0) [plastoglobuli] => FA 18:0 chain [chloroplast] + 2 FA 16:2(7Z,10Z) chain [chloroplast] + TG backbone [chloroplast]

142. SLIME reaction
   [GL0301] TG(18:2(9Z,12Z)/16:3(7Z,10Z,13Z)/16:0) [plastoglobuli] => FA 16:0 chain [chloroplast] + FA 18:2(9Z,12Z) chain [chloroplast] + FA 16:3(7Z,10Z,13Z) chain [chloroplast] + TG backbone [chloroplast]

143. SLIME reaction
   [GL0301] TG(16:0_16:2(7Z,10Z)_18:3(9Z,12Z,15Z)) [plastoglobuli] => FA 16:0 chain [chloroplast] + FA 16:2(7Z,10Z) chain [chloroplast] + FA 18:3(9Z,12Z,15Z) chain [chloroplast] + TG backbone [chloroplast]

144. SLIME reaction
   [GL0301] TG(16:1(7Z)_16:2(7Z,10Z)_18:2(9Z,12Z)) [plastoglobuli] => FA 18:2(9Z,12Z) chain [chloroplast] + FA 16:1(7Z) chain [chloroplast] + FA 16:2(7Z,10Z) chain [chloroplast] + TG backbone [chloroplast]

145. SLIME reaction
   [GL0301] TG(16:2(7Z,10Z)_16:2(7Z,10Z)_18:1(9Z)) [plastoglobuli] => FA 18:1(9Z) chain [chloroplast] + 2 FA 16:2(7Z,10Z) chain [chloroplast] + TG backbone [chloroplast]

146. SLIME reaction
   [GL0301] TG(18:1(9Z)/16:1(7Z)/16:3(7Z,10Z,13Z)) [plastoglobuli] => FA 18:1(9Z) chain [chloroplast] + FA 16:1(7Z) chain [chloroplast] + FA 16:3(7Z,10Z,13Z) chain [chloroplast] + TG backbone [chloroplast]

147. SLIME reaction
   [GL0301] TG(16:2(7Z,10Z)/16:3(7Z,10Z,13Z)/18:0) [plastoglobuli] => FA 18:0 chain [chloroplast] + FA 16:2(7Z,10Z) chain [chloroplast] + FA 16:3(7Z,10Z,13Z) chain [chloroplast] + TG backbone [chloroplast]

148. SLIME reaction
   [GL0301] TG(16:1(7Z)/16:1(7Z)/18:3(9Z,12Z,15Z)) [plastoglobuli] => 2 FA 16:1(7Z) chain [chloroplast] + FA 18:3(9Z,12Z,15Z) chain [chloroplast] + TG backbone [chloroplast]

149. SLIME reaction
   [GL0301] TG(16:0_16:3(7Z,10Z,13Z)_18:3(9Z,12Z,15Z)) [plastoglobuli] => FA 16:0 chain [chloroplast] + FA 16:3(7Z,10Z,13Z) chain [chloroplast] + FA 18:3(9Z,12Z,15Z) chain [chloroplast] + TG backbone [chloroplast]

150. SLIME reaction
   [GL0301] TG(16:1(7Z)_16:3(7Z,10Z,13Z)_18:2(9Z,12Z)) [plastoglobuli] => FA 18:2(9Z,12Z) chain [chloroplast] + FA 16:1(7Z) chain [chloroplast] + FA 16:3(7Z,10Z,13Z) chain [chloroplast] + TG backbone [chloroplast]

151. SLIME reaction
   [GL0301] TG(16:1(7Z)_16:2(7Z,10Z)_18:3(9Z,12Z,15Z)) [plastoglobuli] => FA 16:1(7Z) chain [chloroplast] + FA 16:2(7Z,10Z) chain [chloroplast] + FA 18:3(9Z,12Z,15Z) chain [chloroplast] + TG backbone [chloroplast]

152. SLIME reaction
   [GL0301] TG(16:2(7Z,10Z)_16:2(7Z,10Z)_18:2(9Z,12Z)) [plastoglobuli] => FA 18:2(9Z,12Z) chain [chloroplast] + 2 FA 16:2(7Z,10Z) chain [chloroplast] + TG backbone [chloroplast]

153. SLIME reaction
   [GL0301] TG(16:2(7Z,10Z)_16:3(7Z,10Z,13Z)_18:1(9Z)) [plastoglobuli] => FA 18:1(9Z) chain [chloroplast] + FA 16:2(7Z,10Z) chain [chloroplast] + FA 16:3(7Z,10Z,13Z) chain [chloroplast] + TG backbone [chloroplast]

154. SLIME reaction
   [GL0301] TG(18:3(9Z,12Z,15Z)/16:3(7Z,10Z,13Z)/16:1(7Z)) [plastoglobuli] => FA 16:1(7Z) chain [chloroplast] + FA 16:3(7Z,10Z,13Z) chain [chloroplast] + FA 18:3(9Z,12Z,15Z) chain [chloroplast] + TG backbone [chloroplast]

155. SLIME reaction
   [GL0301] TG(16:2(7Z,10Z)_16:3(7Z,10Z,13Z)_18:2(9Z,12Z)) [plastoglobuli] => FA 18:2(9Z,12Z) chain [chloroplast] + FA 16:2(7Z,10Z) chain [chloroplast] + FA 16:3(7Z,10Z,13Z) chain [chloroplast] + TG backbone [chloroplast]

156. SLIME reaction
   [GL0301] TG(16:2(7Z,10Z)_16:2(7Z,10Z)_18:3(9Z,12Z,15Z)) [plastoglobuli] => 2 FA 16:2(7Z,10Z) chain [chloroplast] + FA 18:3(9Z,12Z,15Z) chain [chloroplast] + TG backbone [chloroplast]

157. SLIME reaction
   [GL0301] TG(16:2(7Z,10Z)_16:3(7Z,10Z,13Z)_18:3(9Z,12Z,15Z)) [plastoglobuli] => FA 16:2(7Z,10Z) chain [chloroplast] + FA 16:3(7Z,10Z,13Z) chain [chloroplast] + FA 18:3(9Z,12Z,15Z) chain [chloroplast] + TG backbone [chloroplast]

158. SLIME reaction
   [GL0301] TG(18:2(9Z,12Z)/16:3(7Z,10Z,13Z)/16:3(7Z,10Z,13Z)) [plastoglobuli] => FA 18:2(9Z,12Z) chain [chloroplast] + 2 FA 16:3(7Z,10Z,13Z) chain [chloroplast] + TG backbone [chloroplast]

159. SLIME reaction
   [GL0301] TG(18:3(9Z,12Z,15Z)/16:3(7Z,10Z,13Z)/16:3(7Z,10Z,13Z)) [plastoglobuli] => 2 FA 16:3(7Z,10Z,13Z) chain [chloroplast] + FA 18:3(9Z,12Z,15Z) chain [chloroplast] + TG backbone [chloroplast]

160. SLIME reaction
   [GL0301] TG(18:1(9Z)/16:0/18:0) [plastoglobuli] => FA 16:0 chain [chloroplast] + FA 18:0 chain [chloroplast] + FA 18:1(9Z) chain [chloroplast] + TG backbone [chloroplast]

161. SLIME reaction
   [GL0301] TG(18:1(9Z)/16:1(7Z)/18:0) [plastoglobuli] => FA 18:0 chain [chloroplast] + FA 18:1(9Z) chain [chloroplast] + FA 16:1(7Z) chain [chloroplast] + TG backbone [chloroplast]

162. SLIME reaction
   [GL0301] TG(18:1(9Z)/16:0/18:1(9Z)) [plastoglobuli] => FA 16:0 chain [chloroplast] + 2 FA 18:1(9Z) chain [chloroplast] + TG backbone [chloroplast]

163. SLIME reaction
   [GL0301] TG(16:0_18:1(9Z)_18:2(9Z,12Z)) [plastoglobuli] => FA 16:0 chain [chloroplast] + FA 18:1(9Z) chain [chloroplast] + FA 18:2(9Z,12Z) chain [chloroplast] + TG backbone [chloroplast]

164. SLIME reaction
   [GL0301] TG(16:0/18:3(9Z,12Z,15Z)/18:0) [plastoglobuli] => FA 16:0 chain [chloroplast] + FA 18:0 chain [chloroplast] + FA 18:3(9Z,12Z,15Z) chain [chloroplast] + TG backbone [chloroplast]

165. SLIME reaction
   [GL0301] TG(18:1(9Z)/16:2(7Z,10Z)/18:0) [plastoglobuli] => FA 18:0 chain [chloroplast] + FA 18:1(9Z) chain [chloroplast] + FA 16:2(7Z,10Z) chain [chloroplast] + TG backbone [chloroplast]

166. SLIME reaction
   [GL0301] TG(18:2(9Z,12Z)/16:1(7Z)/18:0) [plastoglobuli] => FA 18:0 chain [chloroplast] + FA 18:2(9Z,12Z) chain [chloroplast] + FA 16:1(7Z) chain [chloroplast] + TG backbone [chloroplast]

167. SLIME reaction
   [GL0301] TG(18:1(9Z)/16:1(7Z)/18:1(9Z)) [plastoglobuli] => 2 FA 18:1(9Z) chain [chloroplast] + FA 16:1(7Z) chain [chloroplast] + TG backbone [chloroplast]

168. SLIME reaction
   [GL0301] TG(18:2(9Z,12Z)/18:2(9Z,12Z)/16:0) [plastoglobuli] => FA 16:0 chain [chloroplast] + 2 FA 18:2(9Z,12Z) chain [chloroplast] + TG backbone [chloroplast]

169. SLIME reaction
   [GL0301] TG(16:1(7Z)_18:1(9Z)_18:2(9Z,12Z)) [plastoglobuli] => FA 18:1(9Z) chain [chloroplast] + FA 18:2(9Z,12Z) chain [chloroplast] + FA 16:1(7Z) chain [chloroplast] + TG backbone [chloroplast]

170. SLIME reaction
   [GL0301] TG(18:2(9Z,12Z)/16:2(7Z,10Z)/18:0) [plastoglobuli] => FA 18:0 chain [chloroplast] + FA 18:2(9Z,12Z) chain [chloroplast] + FA 16:2(7Z,10Z) chain [chloroplast] + TG backbone [chloroplast]

171. SLIME reaction
   [GL0301] TG(16:0_18:1(9Z)_18:3(9Z,12Z,15Z)) [plastoglobuli] => FA 16:0 chain [chloroplast] + FA 18:1(9Z) chain [chloroplast] + FA 18:3(9Z,12Z,15Z) chain [chloroplast] + TG backbone [chloroplast]

172. SLIME reaction
   [GL0301] TG(18:1(9Z)/16:2(7Z,10Z)/18:1(9Z)) [plastoglobuli] => 2 FA 18:1(9Z) chain [chloroplast] + FA 16:2(7Z,10Z) chain [chloroplast] + TG backbone [chloroplast]

173. SLIME reaction
   [GL0301] TG(16:0_18:2(9Z,12Z)_18:3(9Z,12Z,15Z)) [plastoglobuli] => FA 16:0 chain [chloroplast] + FA 18:2(9Z,12Z) chain [chloroplast] + FA 18:3(9Z,12Z,15Z) chain [chloroplast] + TG backbone [chloroplast]

174. SLIME reaction
   [GL0301] TG(16:1(7Z)_18:2(9Z,12Z)_18:2(9Z,12Z)) [plastoglobuli] => 2 FA 18:2(9Z,12Z) chain [chloroplast] + FA 16:1(7Z) chain [chloroplast] + TG backbone [chloroplast]

175. SLIME reaction
   [GL0301] TG(16:2(7Z,10Z)_18:1(9Z)_18:2(9Z,12Z)) [plastoglobuli] => FA 18:1(9Z) chain [chloroplast] + FA 18:2(9Z,12Z) chain [chloroplast] + FA 16:2(7Z,10Z) chain [chloroplast] + TG backbone [chloroplast]

176. SLIME reaction
   [GL0301] TG(18:2(9Z,12Z)/16:3(7Z,10Z,13Z)/18:0) [plastoglobuli] => FA 18:0 chain [chloroplast] + FA 18:2(9Z,12Z) chain [chloroplast] + FA 16:3(7Z,10Z,13Z) chain [chloroplast] + TG backbone [chloroplast]

177. SLIME reaction
   [GL0301] TG(18:3(9Z,12Z,15Z)/16:2(7Z,10Z)/18:0) [plastoglobuli] => FA 18:0 chain [chloroplast] + FA 16:2(7Z,10Z) chain [chloroplast] + FA 18:3(9Z,12Z,15Z) chain [chloroplast] + TG backbone [chloroplast]

178. SLIME reaction
   [GL0301] TG(18:1(9Z)/16:1(7Z)/18:3(9Z,12Z,15Z)) [plastoglobuli] => FA 18:1(9Z) chain [chloroplast] + FA 16:1(7Z) chain [chloroplast] + FA 18:3(9Z,12Z,15Z) chain [chloroplast] + TG backbone [chloroplast]

179. SLIME reaction
   [GL0301] TG(16:0_18:3(9Z,12Z,15Z)_18:3(9Z,12Z,15Z)) [plastoglobuli] => FA 16:0 chain [chloroplast] + 2 FA 18:3(9Z,12Z,15Z) chain [chloroplast] + TG backbone [chloroplast]

180. SLIME reaction
   [GL0301] TG(16:1(7Z)_18:2(9Z,12Z)_18:3(9Z,12Z,15Z)) [plastoglobuli] => FA 18:2(9Z,12Z) chain [chloroplast] + FA 16:1(7Z) chain [chloroplast] + FA 18:3(9Z,12Z,15Z) chain [chloroplast] + TG backbone [chloroplast]

181. SLIME reaction
   [GL0301] TG(16:2(7Z,10Z)_18:2(9Z,12Z)_18:2(9Z,12Z)) [plastoglobuli] => 2 FA 18:2(9Z,12Z) chain [chloroplast] + FA 16:2(7Z,10Z) chain [chloroplast] + TG backbone [chloroplast]

182. SLIME reaction
   [GL0301] TG(16:3(7Z,10Z,13Z)_18:1(9Z)_18:2(9Z,12Z)) [plastoglobuli] => FA 18:1(9Z) chain [chloroplast] + FA 18:2(9Z,12Z) chain [chloroplast] + FA 16:3(7Z,10Z,13Z) chain [chloroplast] + TG backbone [chloroplast]

183. SLIME reaction
   [GL0301] TG(18:3(9Z,12Z,15Z)/16:3(7Z,10Z,13Z)/18:0) [plastoglobuli] => FA 18:0 chain [chloroplast] + FA 16:3(7Z,10Z,13Z) chain [chloroplast] + FA 18:3(9Z,12Z,15Z) chain [chloroplast] + TG backbone [chloroplast]

184. SLIME reaction
   [GL0301] TG(16:2(7Z,10Z)_18:1(9Z)_18:3(9Z,12Z,15Z)) [plastoglobuli] => FA 18:1(9Z) chain [chloroplast] + FA 16:2(7Z,10Z) chain [chloroplast] + FA 18:3(9Z,12Z,15Z) chain [chloroplast] + TG backbone [chloroplast]

185. SLIME reaction
   [GL0301] TG(18:3(9Z,12Z,15Z)/18:3(9Z,12Z,15Z)/16:1(7Z)) [plastoglobuli] => FA 16:1(7Z) chain [chloroplast] + 2 FA 18:3(9Z,12Z,15Z) chain [chloroplast] + TG backbone [chloroplast]

186. SLIME reaction
   [GL0301] TG(16:2(7Z,10Z)_18:2(9Z,12Z)_18:3(9Z,12Z,15Z)) [plastoglobuli] => FA 18:2(9Z,12Z) chain [chloroplast] + FA 16:2(7Z,10Z) chain [chloroplast] + FA 18:3(9Z,12Z,15Z) chain [chloroplast] + TG backbone [chloroplast]

187. SLIME reaction
   [GL0301] TG(16:3(7Z,10Z,13Z)_18:2(9Z,12Z)_18:2(9Z,12Z)) [plastoglobuli] => 2 FA 18:2(9Z,12Z) chain [chloroplast] + FA 16:3(7Z,10Z,13Z) chain [chloroplast] + TG backbone [chloroplast]

188. SLIME reaction
   [GL0301] TG(18:3(9Z,12Z,15Z)/16:3(7Z,10Z,13Z)/18:1(9Z)) [plastoglobuli] => FA 18:1(9Z) chain [chloroplast] + FA 16:3(7Z,10Z,13Z) chain [chloroplast] + FA 18:3(9Z,12Z,15Z) chain [chloroplast] + TG backbone [chloroplast]

189. SLIME reaction
   [GL0301] TG(16:2(7Z,10Z)_18:3(9Z,12Z,15Z)_18:3(9Z,12Z,15Z)) [plastoglobuli] => FA 16:2(7Z,10Z) chain [chloroplast] + 2 FA 18:3(9Z,12Z,15Z) chain [chloroplast] + TG backbone [chloroplast]

190. SLIME reaction
   [GL0301] TG(16:3(7Z,10Z,13Z)_18:2(9Z,12Z)_18:3(9Z,12Z,15Z)) [plastoglobuli] => FA 18:2(9Z,12Z) chain [chloroplast] + FA 16:3(7Z,10Z,13Z) chain [chloroplast] + FA 18:3(9Z,12Z,15Z) chain [chloroplast] + TG backbone [chloroplast]

191. SLIME reaction
   [GL0301] TG(16:3(7Z,10Z,13Z)_18:3(9Z,12Z,15Z)_18:3(9Z,12Z,15Z)) [plastoglobuli] => FA 16:3(7Z,10Z,13Z) chain [chloroplast] + 2 FA 18:3(9Z,12Z,15Z) chain [chloroplast] + TG backbone [chloroplast]

192. SLIME reaction
   [GL0301] TG(18:1(9Z)/18:2(9Z,12Z)/18:0) [plastoglobuli] => FA 18:0 chain [chloroplast] + FA 18:1(9Z) chain [chloroplast] + FA 18:2(9Z,12Z) chain [chloroplast] + TG backbone [chloroplast]

193. SLIME reaction
   [GL0301] TG(18:2(9Z,12Z)/18:2(9Z,12Z)/18:0) [plastoglobuli] => FA 18:0 chain [chloroplast] + 2 FA 18:2(9Z,12Z) chain [chloroplast] + TG backbone [chloroplast]

194. SLIME reaction
   [GL0301] TG(18:1(9Z)/18:2(9Z,12Z)/18:1(9Z)) [plastoglobuli] => 2 FA 18:1(9Z) chain [chloroplast] + FA 18:2(9Z,12Z) chain [chloroplast] + TG backbone [chloroplast]

195. SLIME reaction
   [GL0301] TG(18:2(9Z,12Z)/18:3(9Z,12Z,15Z)/18:0) [plastoglobuli] => FA 18:0 chain [chloroplast] + FA 18:2(9Z,12Z) chain [chloroplast] + FA 18:3(9Z,12Z,15Z) chain [chloroplast] + TG backbone [chloroplast]

196. SLIME reaction
   [GL0301] TG(18:1(9Z)_18:2(9Z,12Z)_18:2(9Z,12Z)) [plastoglobuli] => FA 18:1(9Z) chain [chloroplast] + 2 FA 18:2(9Z,12Z) chain [chloroplast] + TG backbone [chloroplast]

197. SLIME reaction
   [GL0301] TG(18:3(9Z,12Z,15Z)/18:3(9Z,12Z,15Z)/18:0) [plastoglobuli] => FA 18:0 chain [chloroplast] + 2 FA 18:3(9Z,12Z,15Z) chain [chloroplast] + TG backbone [chloroplast]

198. SLIME reaction
   [GL0301] TG(18:1(9Z)_18:2(9Z,12Z)_18:3(9Z,12Z,15Z)) [plastoglobuli] => FA 18:1(9Z) chain [chloroplast] + FA 18:2(9Z,12Z) chain [chloroplast] + FA 18:3(9Z,12Z,15Z) chain [chloroplast] + TG backbone [chloroplast]

199. SLIME reaction
   [GL0301] TG(18:2(9Z,12Z)/18:2(9Z,12Z)/18:2(9Z,12Z)) [plastoglobuli] => 3 FA 18:2(9Z,12Z) chain [chloroplast] + TG backbone [chloroplast]

200. SLIME reaction
   [GL0301] TG(18:3(9Z,12Z,15Z)/18:3(9Z,12Z,15Z)/18:1(9Z)) [plastoglobuli] => FA 18:1(9Z) chain [chloroplast] + 2 FA 18:3(9Z,12Z,15Z) chain [chloroplast] + TG backbone [chloroplast]

201. SLIME reaction
   [GL0301] TG(18:2(9Z,12Z)_18:2(9Z,12Z)_18:3(9Z,12Z,15Z)) [plastoglobuli] => 2 FA 18:2(9Z,12Z) chain [chloroplast] + FA 18:3(9Z,12Z,15Z) chain [chloroplast] + TG backbone [chloroplast]

202. SLIME reaction
   [GL0301] TG(18:2(9Z,12Z)_18:3(9Z,12Z,15Z)_18:3(9Z,12Z,15Z)) [plastoglobuli] => FA 18:2(9Z,12Z) chain [chloroplast] + 2 FA 18:3(9Z,12Z,15Z) chain [chloroplast] + TG backbone [chloroplast]

203. SLIME reaction
   [GL0301] TG(18:3(9Z,12Z,15Z)/18:3(9Z,12Z,15Z)/18:3(9Z,12Z,15Z)) [plastoglobuli] => 3 FA 18:3(9Z,12Z,15Z) chain [chloroplast] + TG backbone [chloroplast]

204. SLIME reaction
   [FA0101] FA 16:1(7Z) [chloroplastMembrane] => fatty acid backbone [chloroplast] + FA 16:1(7Z) chain [chloroplast]

205. SLIME reaction
   [FA0101] FA 16:2(7Z,10Z) [chloroplastMembrane] => fatty acid backbone [chloroplast] + FA 16:2(7Z,10Z) chain [chloroplast]

206. SLIME reaction
   [FA0101] FA 16:3(7Z,10Z,13Z) [chloroplastMembrane] => fatty acid backbone [chloroplast] + FA 16:3(7Z,10Z,13Z) chain [chloroplast]

207. SLIME reaction
   [FA0101] FA 18:2(9Z,12Z) [chloroplastMembrane] => fatty acid backbone [chloroplast] + FA 18:2(9Z,12Z) chain [chloroplast]

208. SLIME reaction
   [FA0101] FA 18:3(9Z,12Z,15Z) [chloroplastMembrane] => fatty acid backbone [chloroplast] + FA 18:3(9Z,12Z,15Z) chain [chloroplast]

209. SLIME reaction
   [PR010401] Chlorophyll_a => Chlorophyll backbone + Chlorophyll-a chain + Phytyl chain  (chloroplast)

210. SLIME reaction
   [PR010401] Chlorophyll_b => Chlorophyll backbone + Phytyl chain + Chlorophyll-b chain  (chloroplast)